One subsystem of Lactobacillus brevis DmCS_003 (Tjmoutinho/Lactobacillus), a genome-scale metabolic model of Levilactobacillus brevis: 22 reactions and 32 genes.
The model file names no subsystems; reactions are grouped by the subsystem or pathway that their identifiers have in BiGG, VMH, KEGG or MetaCyc, so a group may be only a fragment of its pathway.

- Oxaloacetate + ITP <-> CO2 + Phosphoenolpyruvate + IDP in the cytosol. ITP:oxaloacetate carboxy-lyase (adding ITP; phosphoenolpyruvate-forming) (EC 4.1.1.32), encoded by 1580__SBML_DOT2SBML_DOT__peg_._332.
- ATP + Pyruvate <-> ADP + Phosphoenolpyruvate + H+ in the cytosol. ATP:pyruvate 2-O-phosphotransferase (EC 2.7.1.40), encoded by 1580__SBML_DOT2SBML_DOT__peg_._103.
- 2-Phospho-D-glycerate <-> H2O + Phosphoenolpyruvate in the cytosol. 2-phospho-D-glycerate hydro-lyase (phosphoenolpyruvate-forming) (EC 4.2.1.11), encoded by 1580__SBML_DOT2SBML_DOT__peg_._560.
- H2O + Salicin-6P -> beta-D-Glucose 6-phosphate + Saligenin in the cytosol. Salicin 6-phosphate glucohydrolase (EC 3.2.1.86), encoded by 1580__SBML_DOT2SBML_DOT__peg_._2294 or 1580__SBML_DOT2SBML_DOT__peg_._2294.
- beta-D-Glucose 6-phosphate <-> D-fructose-6-phosphate in the cytosol. beta-D-Glucose 6-phosphate ketol-isomerase (EC 5.3.1.9), encoded by 1580__SBML_DOT2SBML_DOT__peg_._623.
- ATP + beta-D-Glucose <-> ADP + H+ + beta-D-Glucose 6-phosphate in the cytosol. ATP:beta-D-glucose 6-phosphotransferase (EC 2.7.1.1, 2.7.1.2), encoded by 1580__SBML_DOT2SBML_DOT__peg_._362.
- D-glucose-6-phosphate <-> beta-D-Glucose 6-phosphate in the cytosol. alpha-D-Glucose 6-phosphate ketol-isomerase (EC 5.1.3.15, 5.3.1.9), encoded by 1580__SBML_DOT2SBML_DOT__peg_._623.
- NAD + Phosphate + Glyceraldehyde3-phosphate <-> NADH + H+ + 1,3-Bisphospho-D-glycerate in the cytosol. D-Glyceraldehyde-3-phosphate:NAD+ oxidoreductase(phosphorylating) (EC 1.2.1.12, 1.2.1.59), encoded by 1580__SBML_DOT2SBML_DOT__peg_._557.
- ATP + 3-Phosphoglycerate <-> ADP + 1,3-Bisphospho-D-glycerate in the cytosol. ATP:3-phospho-D-glycerate 1-phosphotransferase (EC 2.7.2.3), encoded by 1580__SBML_DOT2SBML_DOT__peg_._558.
- Oxaloacetate + GTP -> CO2 + GDP + Phosphoenolpyruvate in the cytosol. GTP:oxaloacetate carboxy-lyase (adding GTP;phosphoenolpyruvate-forming) (EC 4.1.1.32), encoded by 1580__SBML_DOT2SBML_DOT__peg_._332.
- NAD + L-Lactate <-> NADH + Pyruvate + H+ in the cytosol. (S)-Lactate:NAD+ oxidoreductase (EC 1.1.1.27), encoded by (1580__SBML_DOT2SBML_DOT__peg_._2353 or 1580__SBML_DOT2SBML_DOT__peg_._2512) or (1580__SBML_DOT2SBML_DOT__peg_._2353 or 1580__SBML_DOT2SBML_DOT__peg_._2512).
- Pyruvate + TPP + H+ -> CO2 + 2-Hydroxyethyl-ThPP in the cytosol. pyruvate:thiamin diphosphate acetaldehydetransferase (decarboxylating) (EC 1.2.4.1, 2.2.1.6, 4.1.1.1), encoded by 1580__SBML_DOT2SBML_DOT__peg_._2321 or (1580__SBML_DOT2SBML_DOT__peg_._2515 and 1580__SBML_DOT2SBML_DOT__peg_._2516).
- Lipoamide + 2-Hydroxyethyl-ThPP <-> TPP + S-Acetyldihydrolipoamide in the cytosol. 2-(alpha-Hydroxyethyl)thiamine diphosphate:lipoamide (EC 1.2.4.1), encoded by 1580__SBML_DOT2SBML_DOT__peg_._2515 and 1580__SBML_DOT2SBML_DOT__peg_._2516.
- Acetyl-CoA + Dihydrolipoamide <-> CoA + S-Acetyldihydrolipoamide in the cytosol. acetyl-CoA:enzyme N6-(dihydrolipoyl)lysine S-acetyltransferase (EC 2.3.1.12), encoded by 1580__SBML_DOT2SBML_DOT__peg_._2514.
- Glyceraldehyde3-phosphate <-> Glycerone-phosphate in the cytosol. D-glyceraldehyde-3-phosphate aldose-ketose-isomerase (EC 5.3.1.1), encoded by 1580__SBML_DOT2SBML_DOT__peg_._559.
- 2 H+ + 2 Glucose-1-phosphate <-> D-Glucose + alpha-D-glucose-1,6-biphosphate in the cytosol. D-Glucose-1-phosphate:D-glucose-1-phosphate 6-phosphotransferase (EC 2.7.1.41), encoded by 1580__SBML_DOT2SBML_DOT__peg_._2092 or 1580__SBML_DOT2SBML_DOT__peg_._2270 or 1580__SBML_DOT2SBML_DOT__peg_._996.
- D-Glucose <-> beta-D-Glucose in the cytosol. D-glucose 1-epimerase (EC 5.1.3.3), encoded by 1580__SBML_DOT2SBML_DOT__peg_._1445 or 1580__SBML_DOT2SBML_DOT__peg_._962.
- H2O + Arbutin-6P -> Quinol + beta-D-Glucose 6-phosphate in the cytosol. Arbutin 6-phosphate glucohydrolase (EC 3.2.1.86), encoded by 1580__SBML_DOT2SBML_DOT__peg_._2294 or 1580__SBML_DOT2SBML_DOT__peg_._2294.
- 2-Phospho-D-glycerate <-> 3-Phosphoglycerate in the cytosol. 2-Phospho-D-glycerate 2,3-phosphomutase (EC 5.4.2.1, 5.4.2.11, 5.4.2.12), encoded by 1580__SBML_DOT2SBML_DOT__peg_._1583 or 1580__SBML_DOT2SBML_DOT__peg_._468.
- NAD + Ethanol <-> NADH + H+ + Acetaldehyde in the cytosol. Ethanol:NAD+ oxidoreductase (EC 1.1.1.1, 1.1.1.71), encoded by (1580__SBML_DOT2SBML_DOT__peg_._1068 or 1580__SBML_DOT2SBML_DOT__peg_._1690 or 1580__SBML_DOT2SBML_DOT__peg_._1839 or 1580__SBML_DOT2SBML_DOT__peg_._2080 or 1580__SBML_DOT2SBML_DOT__peg_._231 or 1580__SBML_DOT2SBML_DOT__peg_._384) or (1580__SBML_DOT2SBML_DOT__peg_._1068 or 1580__SBML_DOT2SBML_DOT__peg_._1690 or 1580__SBML_DOT2SBML_DOT__peg_._1839 or 1580__SBML_DOT2SBML_DOT__peg_._2080 or 1580__SBML_DOT2SBML_DOT__peg_._231 or 1580__SBML_DOT2SBML_DOT__peg_._384).
- H2O + NAD + Acetaldehyde -> NADH + Acetate + 2 H+ in the cytosol. Acetaldehyde:NAD+ oxidoreductase (EC 1.2.1.3, 1.2.1.5), encoded by 1580__SBML_DOT2SBML_DOT__peg_._2054.
- Glucose-1-phosphate <-> D-glucose-6-phosphate in the cytosol. alpha-D-Glucose 1-phosphate 1,6-phosphomutase (EC 5.4.2.2, 5.4.2.5), encoded by 1580__SBML_DOT2SBML_DOT__peg_._1444 or (1580__SBML_DOT2SBML_DOT__peg_._1259 or 1580__SBML_DOT2SBML_DOT__peg_._1464).

Subsystem: Glycolysis / Gluconeogenesis